Cardiolipin Biosynthesis CL(i-12:0/i-17:0/i-17:0/a-17:0) (SMP0052878, PW053786)

Organism: Homo sapiens
Category: Disease

Summary
Cardiolipin (CL) is an important component of the inner mitochondrial membrane where it constitutes about 20% of the total lipid composition. It is essential for the optimal function of numerous enzymes that are involved in mitochondrial energy metabolism. (Wikipedia) Cardiolipin biosynthesis occurs mainly in the mitochondria, but there also exists an alternative synthesis route for CDP-diacylglycerol that takes place in the endoplasmic reticulum. This second route may supplement this pathway. All membrane-localized enzymes are coloured dark green in the image. First, dihydroxyacetone phosphate (or glycerone phosphate) from glycolysis is used by the cytosolic enzyme glycerol-3-phosphate dehydrogenase [NAD(+)] to synthesize sn-glycerol 3-phosphate. Second, the mitochondrial outer membrane enzyme glycerol-3-phosphate acyltransferase esterifies an acyl-group to the sn-1 position of sn-glycerol 3-phosphate to form 1-acyl-sn-glycerol 3-phosphate (lysophosphatidic acid or LPA). Third, the enzyme 1-acyl-sn-glycerol-3-phosphate acyltransferase converts LPA into phosphatidic acid (PA or 1,2-diacyl-sn-glycerol 3-phosphate) by esterifying an acyl-group to the sn-2 position of the glycerol backbone. PA is then transferred to the inner mitochondrial membrane to continue cardiolipin synthesis. Fourth, magnesium-dependent phosphatidate cytidylyltransferase catalyzes the conversion of PA into CDP-diacylglycerol. Fifth, CDP-diacylglycerol--glycerol-3-phosphate 3-phosphatidyltransferase synthesizes phosphatidylglycerophosphate (PGP). Sixth, phosphatidylglycerophosphatase and protein-tyrosine phosphatase dephosphorylates PGP to form phosphatidylglycerol (PG). Last, cardiolipin synthase catalyzes the synthesis of cardiolipin by transferring a phosphatidyl group from a second CDP-diacylglycerol to PG. It requires a divalent metal cation cofactor. Newly synthesized cardiolipins undergo remodeling, a process carried out by the enzyme tafazzin. A mutated tafazzin gene disrupts this post-synthetic remodeling and causes Barth syndrome (BTHS), an X-linked human disease (PMID: 16973164). BTHS patients seem to lack acyl specificity and consequently, many potential cardiolipin species can exist (PMID: 16226238).

Reactions and transport
1. NADH + Dihydroxyacetone phosphate + Hydrogen Ion => NAD + Glycerol 3-phosphate; enzyme: Glycerol-3-phosphate dehydrogenase [NAD(+)], cytoplasmic (GPD1)
2. Isododecanoyl-CoA + Glycerol 3-phosphate => Coenzyme A + LPA(i-12:0/0:0); enzyme: Glycerol-3-phosphate acyltransferase 1, mitochondrial (GPAM)
3. LPA(i-12:0/0:0) + Isoheptadecanoyl-CoA => Coenzyme A + PA(i-12:0/i-17:0); enzyme: 1-acyl-sn-glycerol-3-phosphate acyltransferase epsilon (AGPAT5)
4. Cytidine triphosphate + PA(i-12:0/i-17:0) => CDP-DG(i-12:0/i-17:0) + Pyrophosphate; enzyme: Phosphatidate cytidylyltransferase 2 (CDS2); EC 2.7.7.41
5. CDP-DG(i-12:0/i-17:0) + Glycerol 3-phosphate => Cytidine monophosphate + PGP(i-12:0/i-17:0); enzyme: CDP-diacylglycerol--glycerol-3-phosphate 3-phosphatidyltransferase, mitochondrial (PGS1); EC 2.7.8.5
6. PGP(i-12:0/i-17:0) + Water => PG(i-12:0/i-17:0) + Phosphate; enzyme: Phosphatidylglycerophosphatase and protein-tyrosine phosphatase 1 (PTPMT1)
7. PG(i-12:0/i-17:0) + CDP-DG(i-17:0/a-17:0) => Cytidine monophosphate + CL(i-12:0/i-17:0/i-17:0/a-17:0); enzyme: Cardiolipin synthase (CRLS1)

Linked pathways
Glycolysis via Dihydroxyacetone phosphate

Proteins
Phosphatidate cytidylyltransferase 2 (CDS2, O95674); Cardiolipin synthase (CRLS1, Q9UJA2); CDP-diacylglycerol--glycerol-3-phosphate 3-phosphatidyltransferase, mitochondrial (PGS1, Q32NB8); Glycerol-3-phosphate acyltransferase 1, mitochondrial (GPAM, Q9HCL2); Glycerol-3-phosphate dehydrogenase [NAD(+)], cytoplasmic (GPD1, P21695); Phosphatidylglycerophosphatase and protein-tyrosine phosphatase 1 (PTPMT1, Q8WUK0); 1-acyl-sn-glycerol-3-phosphate acyltransferase epsilon (AGPAT5, Q9NUQ2)

Metabolites
CDP-DG(i-12:0/i-17:0); CDP-DG(i-17:0/a-17:0); CL(i-12:0/i-17:0/i-17:0/a-17:0); Coenzyme A; Cytidine monophosphate; Cytidine triphosphate; Dihydroxyacetone phosphate; Glycerol 3-phosphate; Hydrogen Ion; Isododecanoyl-CoA; Isoheptadecanoyl-CoA; LPA(i-12:0/0:0); NAD; NADH; PA(i-12:0/i-17:0); PG(i-12:0/i-17:0); PGP(i-12:0/i-17:0); Phosphate; Pyrophosphate; Water

References
PMID 16678169, PMID 21173190, PMID 22409430, PMID 18238778, PMID 16460752, PMID 24549054, PMID 7772607, PMID 14702039, PMID 17974005